A KEGG organism pathway
Organism: Clavispora lusitaniae ATCC 42720 (Eukaryotes > Fungi > Ascomycetes > Pichiomycetes)
The steps and any description are KEGG's general ones. This genome's genes are matched to them by orthology.

Reaction sequence 1
1. Dolichyl phosphate => N-Acetyl-D-glucosaminyldiphosphodolichol. UDP-N-acetyl-alpha-D-glucosamine + Dolichyl phosphate <=> UMP + N-Acetyl-D-glucosaminyldiphosphodolichol (R05969, EC 2.7.8.15). Catalysed by UDP-N-acetylglucosamine--dolichyl-phosphate N-acetylglucosaminephosphotransferase: CLUG_05441.
2. N-Acetyl-D-glucosaminyldiphosphodolichol => N,N'-Chitobiosyldiphosphodolichol. UDP-N-acetyl-D-glucosamine + N-Acetyl-D-glucosaminyldiphosphodolichol <=> UDP + N,N'-Chitobiosyldiphosphodolichol (R05970, EC 2.4.1.141). Catalysed by beta-1,4-N-acetylglucosaminyltransferase: CLUG_01375; beta-1,4-N-acetylglucosaminyltransferase: CLUG_04872.
3. N,N'-Chitobiosyldiphosphodolichol => (GlcNAc)2 (Man)1 (PP-Dol)1. GDP-D-mannose + N,N'-Chitobiosyldiphosphodolichol <=> GDP + G00003 (R05972, EC 2.4.1.142). Catalysed by beta-1,4-mannosyltransferase: CLUG_01323.
4. (GlcNAc)2 (Man)1 (PP-Dol)1 => (GlcNAc)2 (Man)2 (PP-Dol)1. GDP-D-mannose + G00003 <=> GDP + G00004 (R05973, EC 2.4.1.132). Catalysed by alpha-1,3/alpha-1,6-mannosyltransferase: CLUG_05086.
5. (GlcNAc)2 (Man)2 (PP-Dol)1 => (GlcNAc)2 (Man)3 (PP-Dol)1. GDP-D-mannose + G00004 <=> GDP + G00005 (R06238, EC 2.4.1.257). Catalysed by alpha-1,3/alpha-1,6-mannosyltransferase: CLUG_05086.
6. (GlcNAc)2 (Man)3 (PP-Dol)1 => (GlcNAc)2 (Man)4 (PP-Dol)1. G00005 + GDP-D-mannose <=> G10526 + GDP (R06127, EC 2.4.1.131). Catalysed by alpha-1,2-mannosyltransferase: CLUG_02038.
7. (GlcNAc)2 (Man)4 (PP-Dol)1 => (GlcNAc)2 (Man)5 (PP-Dol)1. G10526 + GDP-D-mannose <=> G00006 + GDP (R06128, EC 2.4.1.131). Catalysed by alpha-1,2-mannosyltransferase: CLUG_02038.
8. (GlcNAc)2 (Man)5 (PP-Dol)1 => (GlcNAc)2 (Man)6 (PP-Dol)1. Dolichyl phosphate D-mannose + G00006 <=> Dolichyl phosphate + G10595 (R06258, EC 2.4.1.258). Catalysed by alpha-1,3-mannosyltransferase: CLUG_05320.
9. (GlcNAc)2 (Man)6 (PP-Dol)1 => (GlcNAc)2 (Man)7 (PP-Dol)1. Dolichyl phosphate D-mannose + G10595 <=> Dolichyl phosphate + G10596 (R06259, EC 2.4.1.259). Catalysed by alpha-1,2-mannosyltransferase: CLUG_05431.
10. (GlcNAc)2 (Man)7 (PP-Dol)1 => (GlcNAc)2 (Man)8 (PP-Dol)1. Dolichyl phosphate D-mannose + G10596 <=> Dolichyl phosphate + G10597 (R06260, EC 2.4.1.260). Catalysed by alpha-1,6-mannosyltransferase: CLUG_04302.
11. (GlcNAc)2 (Man)8 (PP-Dol)1 => (GlcNAc)2 (Man)9 (PP-Dol)1. Dolichyl phosphate D-mannose + G10597 <=> Dolichyl phosphate + G00007 (R06261, EC 2.4.1.261). Catalysed by alpha-1,2-mannosyltransferase: CLUG_05431.
12. From the substrate of step 1: Dolichyl phosphate => Dolichyl beta-D-glucosyl phosphate. UDP-glucose + Dolichyl phosphate <=> UDP + Dolichyl beta-D-glucosyl phosphate (R01005, EC 2.4.1.117). Catalysed by dolichyl-phosphate beta-glucosyltransferase: CLUG_01684.
13. Dolichyl beta-D-glucosyl phosphate + (GlcNAc)2 (Man)9 (PP-Dol)1 => (Glc)1 (GlcNAc)2 (Man)9 (PP-Dol)1. Dolichyl D-glucosyl phosphate + G00007 <=> Dolichyl phosphate + G10598 (R06262, EC 2.4.1.267). Catalysed by alpha-1,3-glucosyltransferase: CLUG_04659.
14. (Glc)1 (GlcNAc)2 (Man)9 (PP-Dol)1 => (Glc)2 (GlcNAc)2 (Man)9 (PP-Dol)1. Dolichyl D-glucosyl phosphate + G10598 <=> Dolichyl phosphate + G10599 (R06263, EC 2.4.1.265). Catalysed by alpha-1,3-glucosyltransferase: CLUG_01060.
15. (Glc)2 (GlcNAc)2 (Man)9 (PP-Dol)1 => (Glc)3 (GlcNAc)2 (Man)9 (PP-Dol)1. Dolichyl D-glucosyl phosphate + G10599 <=> Dolichyl phosphate + G00008 (R06264, EC 2.4.1.256). Catalysed by alpha-1,2-glucosyltransferase: CLUG_00384.

Reaction sequence 2 (genes listed for only part of it)
1. (Glc)3 (GlcNAc)2 (Man)9 (Asn)1 => (Glc)2 (GlcNAc)2 (Man)9 (Asn)1. H2O + G00009 <=> beta-D-Glucose + G00171 (R05979, EC 3.2.1.106). Catalysed by mannosyl-oligosaccharide glucosidase: CLUG_04367.
2. (Glc)2 (GlcNAc)2 (Man)9 (Asn)1 => (Glc)1 (GlcNAc)2 (Man)9 (Asn)1. H2O + G00171 <=> D-Glucose + G00010 (R05980, EC 3.2.1.207). Catalysed by mannosyl-oligosaccharide alpha-1,3-glucosidase: CLUG_03416.
3. (Glc)1 (GlcNAc)2 (Man)9 (Asn)1 => (GlcNAc)2 (Man)9 (Asn)1. H2O + G00010 <=> D-Glucose + G00011 (R05981, EC 3.2.1.207). Catalysed by mannosyl-oligosaccharide alpha-1,3-glucosidase: CLUG_03416.
4. (GlcNAc)2 (Man)9 (Asn)1 => (GlcNAc)2 (Man)8 (Asn)1. H2O + G00011 <=> D-Mannose + G10694 (R06722, EC 3.2.1.209). Catalysed by endoplasmic reticulum Man9GlcNAc2 1,2-alpha-mannosidase: CLUG_04485.
5. (GlcNAc)2 (Man)8 (Asn)1 => (GlcNAc)2 (Man)5 (Asn)1. Reaction R12479. No gene is listed for this step.

Further reactions
(Glc)3 (GlcNAc)2 (Man)9 (PP-Dol)1 + Protein asparagine => Dolichyl diphosphate + (Glc)3 (GlcNAc)2 (Man)9 (Asn)1. Protein asparagine + G00008 <=> Dolichyl diphosphate + G00009 (R05976, EC 2.4.99.18). Catalysed by dolichyl-diphosphooligosaccharide---protein glycosyltransferase: CLUG_03095; dolichyl-diphosphooligosaccharide---protein glycosyltransferase subunit 1 (ribophorin I): CLUG_04156; dolichyl-diphosphooligosaccharide---protein glycosyltransferase subunit 2 (ribophorin II): CLUG_00103; dolichyl-diphosphooligosaccharide---protein glycosyltransferase subunit DAD1/OST2: CLUG_05148; dolichyl-diphosphooligosaccharide---protein glycosyltransferase subunit 3/6: CLUG_01824, CLUG_01252; dolichyl-diphosphooligosaccharide---protein glycosyltransferase subunit DDOST/WBP1: CLUG_02707.
Dolichol => Dolichyl phosphate. CTP + Dolichol <=> CDP + Dolichyl phosphate (R01018, EC 2.7.1.108). Catalysed by dolichol kinase: CLUG_02394.
GDP-mannose + Dolichyl phosphate => Dolichyl phosphate D-mannose. GDP-mannose + Dolichyl phosphate <=> GDP + Dolichyl phosphate D-mannose (R01009, EC 2.4.1.83). Catalysed by dolichol-phosphate mannosyltransferase: CLUG_03543; dolichol phosphate-mannose biosynthesis regulatory protein: CLUG_01563; dolichol-phosphate mannosyltransferase subunit 3: CLUG_04328.
Dolichyl diphosphate => Dolichyl phosphate. Dolichyl diphosphate + H2O <=> Dolichyl phosphate + Orthophosphate (R01004, EC 3.6.1.43). Catalysed by dolichyldiphosphatase: CLUG_01716.
Polyprenol => Dolichol. Dolichol + NADP+ <=> Polyprenol + NADPH + H+ (R12299, EC 1.3.1.94). Catalysed by 3-oxo-5-alpha-steroid 4-dehydrogenase 3 / polyprenol reductase: CLUG_04172.
ditrans,polycis-Polyprenal => Dolichal. Dolichal + NADP+ <=> ditrans,polycis-Polyprenal + NADPH + H+ (R13444, EC 1.3.1.94). Catalysed by 3-oxo-5-alpha-steroid 4-dehydrogenase 3 / polyprenol reductase: CLUG_04172.

Compounds on the reference map, across all species
GDP-mannose; Dolichyl phosphate; Dolichol; Dolichyl diphosphate; Dolichyl beta-D-glucosyl phosphate; Protein asparagine; Dolichyl phosphate D-mannose; Polyprenol; N-Acetyl-D-glucosaminyldiphosphodolichol; N,N'-Chitobiosyldiphosphodolichol; (GlcNAc)2 (Man)1 (PP-Dol)1; (GlcNAc)2 (Man)2 (PP-Dol)1; (GlcNAc)2 (Man)3 (PP-Dol)1; (GlcNAc)2 (Man)5 (PP-Dol)1; (GlcNAc)2 (Man)9 (PP-Dol)1; (Glc)3 (GlcNAc)2 (Man)9 (PP-Dol)1; (Glc)3 (GlcNAc)2 (Man)9 (Asn)1; (Glc)1 (GlcNAc)2 (Man)9 (Asn)1; (GlcNAc)2 (Man)9 (Asn)1; (GlcNAc)2 (Man)5 (Asn)1; (GlcNAc)3 (Man)5 (Asn)1; (GlcNAc)3 (Man)3 (Asn)1; (GlcNAc)4 (Man)3 (Asn)1; Core fucose; (Gal)2 (GlcNAc)4 (LFuc)1 (Man)3 (Asn)1; DS 3; (GlcNAc)5 (Man)3 (Asn)1; (GlcNAc)5 (Man)3 (Asn)1; (GlcNAc)6 (Man)3 (Asn)1; (GlcNAc)7 (Man)3 (Asn)1; (Glc)2 (GlcNAc)2 (Man)9 (Asn)1; (GlcNAc)2 (Man)4 (PP-Dol)1; (GlcNAc)2 (Man)6 (PP-Dol)1; (GlcNAc)2 (Man)7 (PP-Dol)1; (GlcNAc)2 (Man)8 (PP-Dol)1; (Glc)1 (GlcNAc)2 (Man)9 (PP-Dol)1; (Glc)2 (GlcNAc)2 (Man)9 (PP-Dol)1; (GlcNAc)2 (Man)8 (Asn)1

The pathway described above: N-Glycan biosynthesis - Clavispora lusitaniae ATCC 42720
KEGG pathway clu00510
Class: Metabolism > Glycan biosynthesis and metabolism

N-glycans or asparagine-linked glycans are major constituents of glycoproteins in eukaryotes. N-glycans are covalently attached to asparagine with the consensus sequence of Asn-X-Ser/Thr by an N-glycosidic bond, GlcNAc b1- Asn. Biosynthesis of N-glycans begins on the cytoplasmic face of the ER membrane with the transferase reaction of UDP-GlcNAc and the lipid-like precursor P-Dol (dolichol phosphate) to generate GlcNAc a1- PP-Dol. After sequential addition of monosaccharides by ALG glycosyltransferases, the N-glycan precursor is attached by the OST (oligosaccharyltransferase) complex to the polypeptide chain that is being synthesized and translocated through the ER membrane. The protein-bound N-glycan precursor is subsequently trimmed, extended, and modified in the ER and Golgi by a complex series of reactions catalyzed by membrane-bound glycosidases and glycosyltransferases. N-glycans thus synthesized are classified into three types: high-mannose type, complex type, and hybrid type. Defects in N-glycan biosynthesis lead to a variety of human diseases known as congenital disorders of glycosylation.

Modules complete in this genome
N-glycan precursor biosynthesis (M00055)
N-glycosylation by oligosaccharyltransferase (M00072)

Related pathways
Fructose and mannose metabolism; Other glycan degradation; Various types of N-glycan biosynthesis; Mannose type O-glycan biosynthesis; Amino sugar and nucleotide sugar metabolism; Glycosylphosphatidylinositol (GPI)-anchor biosynthesis; Terpenoid backbone biosynthesis
